Pathway: Biosynthesis of amino acids - Candidatus Jettenia sp.
KEGG pathway jet01230
Organism: Candidatus Jettenia sp. (Prokaryotes > Bacteria > Planctomycetota > Jettenia)
Projected from a reference pathway through KEGG orthologs, so not all of it need apply to this organism.
Only part of this genome's gene assignments is listed here.
Class: Pathway map

This map presents a modular architecture of the biosynthesis pathways of twenty amino acids, which may be viewed as consisting of the core part and its extensions. The core part is the KEGG module for conversion of three-carbon compounds from glyceraldehyde-3P to pyruvate, together with the pathways around serine and glycine. This KEGG module is the most conserved one in the KEGG MODULE database and is found in almost all the completely sequenced genomes. The extensions are the pathways containing the reaction modules RM001, RM033, RM032, and RM002 for biosynthesis of branched-chain amino acids (left) and basic amino acids (bottom), and the pathways for biosynthesis of histidine and aromatic amino acids (top right). It is interesting to note that the so-called essential amino acids that cannot be synthesized in human and other organisms generally appear in these extensions. Furthermore, the bottom extension of basic amino acids appears to be most divergent containing multiple pathways for lysine biosynthesis and multiple gene sets for arginine biosynthesis.

[Valine/isoleucine biosynthesis, pyruvate => valine / 2-oxobutanoate => isoleucine (module M00019, complete in this genome)]
1. Pyruvate => (S)-2-Acetolactate. (S)-2-Acetolactate + CO2 <=> 2 Pyruvate (R00226, EC 2.2.1.6). Catalysed by acetolactate synthase I/II/III large subunit: ilvB (L3J17_05450); acetolactate synthase I/III small subunit: ilvN (L3J17_03400).
2. (S)-2-Acetolactate <=> 3-Hydroxy-3-methyl-2-oxobutanoic acid (R05071, EC 1.1.1.86). Catalysed by ketol-acid reductoisomerase: ilvC (L3J17_03395).
3. 3-Hydroxy-3-methyl-2-oxobutanoic acid => (R)-2,3-Dihydroxy-3-methylbutanoate. (R)-2,3-Dihydroxy-3-methylbutanoate + NADP+ <=> 3-Hydroxy-3-methyl-2-oxobutanoic acid + NADPH + H+ (R04440, EC 1.1.1.86). Catalysed by ketol-acid reductoisomerase: ilvC.
- Alternative to steps 2-3: (S)-2-Acetolactate => (R)-2,3-Dihydroxy-3-methylbutanoate. (R)-2,3-Dihydroxy-3-methylbutanoate + NADP+ <=> (S)-2-Acetolactate + NADPH + H+ (R04439, EC 1.1.1.86). Catalysed by ketol-acid reductoisomerase: ilvC.
4. (R)-2,3-Dihydroxy-3-methylbutanoate => 3-Methyl-2-oxobutanoic acid. (R)-2,3-Dihydroxy-3-methylbutanoate <=> 3-Methyl-2-oxobutanoic acid + H2O (R04441, EC 4.2.1.9). Catalysed by dihydroxy-acid dehydratase: ilvD (L3J17_10405).
5. 3-Methyl-2-oxobutanoic acid <=> L-Valine. L-Valine + 2-Oxoglutarate <=> 3-Methyl-2-oxobutanoic acid + L-Glutamate (R01214, EC 2.6.1.42). Catalysed by branched-chain amino acid aminotransferase: ilvE (L3J17_03510), pabC (L3J17_06165).
6. New starting compound: 2-Oxobutanoate => (S)-2-Aceto-2-hydroxybutanoate. Pyruvate + 2-Oxobutanoate <=> (S)-2-Aceto-2-hydroxybutanoate + CO2 (R08648, EC 2.2.1.6). Catalysed by acetolactate synthase I/II/III large subunit: ilvB; acetolactate synthase I/III small subunit: ilvN.
7. (S)-2-Aceto-2-hydroxybutanoate <=> (R)-3-Hydroxy-3-methyl-2-oxopentanoate (R05069, EC 1.1.1.86). Catalysed by ketol-acid reductoisomerase: ilvC.
8. (R)-3-Hydroxy-3-methyl-2-oxopentanoate => (R)-2,3-Dihydroxy-3-methylpentanoate. (R)-2,3-Dihydroxy-3-methylpentanoate + NADP+ <=> (R)-3-Hydroxy-3-methyl-2-oxopentanoate + NADPH + H+ (R05068, EC 1.1.1.86). Catalysed by ketol-acid reductoisomerase: ilvC.
9. (R)-2,3-Dihydroxy-3-methylpentanoate => (S)-3-Methyl-2-oxopentanoic acid. (R)-2,3-Dihydroxy-3-methylpentanoate <=> (S)-3-Methyl-2-oxopentanoic acid + H2O (R05070, EC 4.2.1.9). Catalysed by dihydroxy-acid dehydratase: ilvD.
10. (S)-3-Methyl-2-oxopentanoic acid <=> L-Isoleucine. L-Isoleucine + 2-Oxoglutarate <=> (S)-3-Methyl-2-oxopentanoic acid + L-Glutamate (R02199, EC 2.6.1.42). Catalysed by branched-chain amino acid aminotransferase: ilvE, pabC.

[Lysine biosynthesis, DAP aminotransferase pathway, aspartate => lysine (module M00527, complete in this genome)]
1. L-Aspartate => 4-Phospho-L-aspartate. ATP + L-Aspartate <=> ADP + 4-Phospho-L-aspartate (R00480, EC 2.7.2.4). Catalysed by aspartate kinase: L3J17_00060.
2. 4-Phospho-L-aspartate => L-Aspartate 4-semialdehyde. L-Aspartate 4-semialdehyde + Orthophosphate + NADP+ <=> 4-Phospho-L-aspartate + NADPH + H+ (R02291, EC 1.2.1.11). Catalysed by aspartate-semialdehyde dehydrogenase: L3J17_12520.
3. L-Aspartate 4-semialdehyde => (2S,4S)-4-Hydroxy-2,3,4,5-tetrahydrodipicolinate. L-Aspartate 4-semialdehyde + Pyruvate <=> (2S,4S)-4-Hydroxy-2,3,4,5-tetrahydrodipicolinate + H2O (R10147, EC 4.3.3.7). Catalysed by 4-hydroxy-tetrahydrodipicolinate synthase: dapA (L3J17_15425).
4. (2S,4S)-4-Hydroxy-2,3,4,5-tetrahydrodipicolinate => 2,3,4,5-Tetrahydrodipicolinate. 2,3,4,5-Tetrahydrodipicolinate + NAD+ + H2O <=> (2S,4S)-4-Hydroxy-2,3,4,5-tetrahydrodipicolinate + NADH + H+ (R04198, EC 1.17.1.8). Catalysed by 4-hydroxy-tetrahydrodipicolinate reductase: dapB (L3J17_15705). Alternatively: 2,3,4,5-Tetrahydrodipicolinate + NADP+ + H2O <=> (2S,4S)-4-Hydroxy-2,3,4,5-tetrahydrodipicolinate + NADPH + H+ (R04199, EC 1.17.1.8). Catalysed by 4-hydroxy-tetrahydrodipicolinate reductase: dapB.
5. 2,3,4,5-Tetrahydrodipicolinate => LL-2,6-Diaminoheptanedioate. LL-2,6-Diaminoheptanedioate + 2-Oxoglutarate <=> 2,3,4,5-Tetrahydrodipicolinate + L-Glutamate + H2O (R07613, EC 2.6.1.83). Catalysed by LL-diaminopimelate aminotransferase: L3J17_09105.
6. LL-2,6-Diaminoheptanedioate <=> meso-2,6-Diaminoheptanedioate (R02735, EC 5.1.1.7). Catalysed by diaminopimelate epimerase: dapF (L3J17_10155).
7. meso-2,6-Diaminoheptanedioate => L-Lysine. meso-2,6-Diaminoheptanedioate <=> L-Lysine + CO2 (R00451, EC 4.1.1.20). Catalysed by diaminopimelate decarboxylase: lysA (L3J17_03355).

[Shikimate pathway, phosphoenolpyruvate + erythrose-4P => chorismate (module M00022, complete in this genome)]
1. Phosphoenolpyruvate + D-Erythrose 4-phosphate => 2-Dehydro-3-deoxy-D-arabino-heptonate 7-phosphate. Phosphoenolpyruvate + D-Erythrose 4-phosphate + H2O <=> 2-Dehydro-3-deoxy-D-arabino-heptonate 7-phosphate + Orthophosphate (R01826, EC 2.5.1.54). Catalysed by 3-deoxy-7-phosphoheptulonate synthase: aroF (L3J17_09095).
2. 2-Dehydro-3-deoxy-D-arabino-heptonate 7-phosphate => 3-Dehydroquinate. 2-Dehydro-3-deoxy-D-arabino-heptonate 7-phosphate <=> 3-Dehydroquinate + Orthophosphate (R03083, EC 4.2.3.4). Catalysed by 3-dehydroquinate synthase: L3J17_02745, aroB (L3J17_09845).
3. 3-Dehydroquinate => 3-Dehydroshikimate. 3-Dehydroquinate <=> 3-Dehydroshikimate + H2O (R03084, EC 4.2.1.10). Catalysed by 3-dehydroquinate dehydratase / shikimate dehydrogenase: L3J17_03595.
4. 3-Dehydroshikimate => Shikimate. Shikimate + NADP+ <=> 3-Dehydroshikimate + NADPH + H+ (R02413, EC 1.1.1.25). Catalysed by 3-dehydroquinate dehydratase / shikimate dehydrogenase: L3J17_03595.
5. Shikimate => Shikimate 3-phosphate. ATP + Shikimate <=> ADP + Shikimate 3-phosphate (R02412, EC 2.7.1.71). Catalysed by shikimate kinase: L3J17_03590.
6. Shikimate 3-phosphate => 5-O-(1-Carboxyvinyl)-3-phosphoshikimate. Phosphoenolpyruvate + Shikimate 3-phosphate <=> Orthophosphate + 5-O-(1-Carboxyvinyl)-3-phosphoshikimate (R03460, EC 2.5.1.19). Catalysed by 3-phosphoshikimate 1-carboxyvinyltransferase: aroA (L3J17_00335).
7. 5-O-(1-Carboxyvinyl)-3-phosphoshikimate => Chorismate. 5-O-(1-Carboxyvinyl)-3-phosphoshikimate <=> Chorismate + Orthophosphate (R01714, EC 4.2.3.5). Catalysed by chorismate synthase: aroC (L3J17_15995).

[Tryptophan biosynthesis, chorismate => tryptophan (module M00023, complete in this genome)]
1. Chorismate => Anthranilate. Chorismate + Ammonia <=> Anthranilate + Pyruvate + H2O (R00985, EC 4.1.3.27). Catalysed by anthranilate synthase component I: trpE (L3J17_10385); anthranilate synthase component II: L3J17_04465. Alternatively: Chorismate + L-Glutamine <=> Anthranilate + Pyruvate + L-Glutamate (R00986, EC 4.1.3.27). Catalysed by anthranilate synthase component I: trpE; anthranilate synthase component II: L3J17_04465.
2. Anthranilate => N-(5-Phospho-D-ribosyl)anthranilate. N-(5-Phospho-D-ribosyl)anthranilate + Diphosphate <=> Anthranilate + 5-Phospho-alpha-D-ribose 1-diphosphate (R01073, EC 2.4.2.18). Catalysed by anthranilate phosphoribosyltransferase: trpD (L3J17_11740).
3. N-(5-Phospho-D-ribosyl)anthranilate <=> 1-(2-Carboxyphenylamino)-1-deoxy-D-ribulose 5-phosphate (R03509, EC 5.3.1.24). Catalysed by phosphoribosylanthranilate isomerase: L3J17_03430.
4. 1-(2-Carboxyphenylamino)-1-deoxy-D-ribulose 5-phosphate => Indoleglycerol phosphate. 1-(2-Carboxyphenylamino)-1-deoxy-D-ribulose 5-phosphate <=> Indoleglycerol phosphate + CO2 + H2O (R03508, EC 4.1.1.48). Catalysed by indole-3-glycerol phosphate synthase: L3J17_02570.
5. Indoleglycerol phosphate => L-Tryptophan. L-Serine + Indoleglycerol phosphate <=> L-Tryptophan + D-Glyceraldehyde 3-phosphate + H2O (R02722, EC 4.2.1.20). Catalysed by tryptophan synthase alpha chain: trpA (L3J17_08085); tryptophan synthase beta chain: trpB (L3J17_08090).

[Glycolysis, core module involving three-carbon compounds (module M00002, complete in this genome)]
1. Glycerone phosphate <=> D-Glyceraldehyde 3-phosphate. D-Glyceraldehyde 3-phosphate <=> Glycerone phosphate (R01015, EC 5.3.1.1). Catalysed by triosephosphate isomerase (TIM): tpiA (L3J17_01280).
2. D-Glyceraldehyde 3-phosphate <=> 3-Phospho-D-glyceroyl phosphate. D-Glyceraldehyde 3-phosphate + Orthophosphate + NAD+ <=> 3-Phospho-D-glyceroyl phosphate + NADH + H+ (R01061, EC 1.2.1.12). Catalysed by glyceraldehyde 3-phosphate dehydrogenase (phosphorylating): gap (L3J17_11370), gap (L3J17_15530).
3. 3-Phospho-D-glyceroyl phosphate <=> 3-Phospho-D-glycerate. ATP + 3-Phospho-D-glycerate <=> ADP + 3-Phospho-D-glyceroyl phosphate (R01512, EC 2.7.2.3). Catalysed by phosphoglycerate kinase: L3J17_11365.
4. 3-Phospho-D-glycerate <=> 2-Phospho-D-glycerate. 2-Phospho-D-glycerate <=> 3-Phospho-D-glycerate (R01518, EC 5.4.2.12). Catalysed by 2,3-bisphosphoglycerate-independent phosphoglycerate mutase: L3J17_09155, L3J17_13290.
5. 2-Phospho-D-glycerate <=> Phosphoenolpyruvate. 2-Phospho-D-glycerate <=> Phosphoenolpyruvate + H2O (R00658, EC 4.2.1.11). Catalysed by enolase 1/2/3: eno (L3J17_02925).
6. Phosphoenolpyruvate => Pyruvate. ATP + Pyruvate <=> ADP + Phosphoenolpyruvate (R00200, EC 2.7.1.40). Catalysed by pyruvate kinase: pyk (L3J17_10545).

[Ornithine biosynthesis, glutamate => ornithine (module M00028, complete in this genome)]
1. L-Glutamate => N-Acetyl-L-glutamate. Acetyl-CoA + L-Glutamate <=> CoA + N-Acetyl-L-glutamate (R00259, EC 2.3.1.1). Catalysed by amino-acid N-acetyltransferase: L3J17_08870; glutamate N-acetyltransferase / amino-acid N-acetyltransferase: argJ (L3J17_11775).
2. N-Acetyl-L-glutamate => N-Acetyl-L-glutamate 5-phosphate. ATP + N-Acetyl-L-glutamate <=> ADP + N-Acetyl-L-glutamate 5-phosphate (R02649, EC 2.7.2.8). Catalysed by acetylglutamate kinase: argB (L3J17_04975).
3. N-Acetyl-L-glutamate 5-phosphate => N-Acetyl-L-glutamate 5-semialdehyde. N-Acetyl-L-glutamate 5-semialdehyde + Orthophosphate + NADP+ <=> N-Acetyl-L-glutamate 5-phosphate + NADPH + H+ (R03443, EC 1.2.1.38). Catalysed by N-acetyl-gamma-glutamyl-phosphate reductase: argC (L3J17_12965).
4. N-Acetyl-L-glutamate 5-semialdehyde => N-Acetylornithine. N-Acetylornithine + 2-Oxoglutarate <=> N-Acetyl-L-glutamate 5-semialdehyde + L-Glutamate (R02283, EC 2.6.1.11). Catalysed by acetylornithine/N-succinyldiaminopimelate aminotransferase: L3J17_05000.
5. N-Acetylornithine => L-Ornithine. N-Acetylornithine + L-Glutamate <=> L-Ornithine + N-Acetyl-L-glutamate (R02282, EC 2.3.1.35). Catalysed by glutamate N-acetyltransferase / amino-acid N-acetyltransferase: argJ.

[Pentose phosphate pathway, non-oxidative phase, fructose-6P => ribose-5P (module M00007, complete in this genome)]
1. D-Fructose 6-phosphate + D-Glyceraldehyde 3-phosphate <=> D-Erythrose 4-phosphate + D-Xylulose 5-phosphate (R01067, EC 2.2.1.1). Catalysed by transketolase: tkt (L3J17_01630), L3J17_06525, L3J17_06530.
2. D-Erythrose 4-phosphate + D-Fructose 6-phosphate <=> Sedoheptulose 7-phosphate + D-Glyceraldehyde 3-phosphate. Sedoheptulose 7-phosphate + D-Glyceraldehyde 3-phosphate <=> D-Erythrose 4-phosphate + D-Fructose 6-phosphate (R08575, EC 2.2.1.2). Catalysed by transaldolase: fsa (L3J17_16320); transaldolase / glucose-6-phosphate isomerase: L3J17_01625.
3. Sedoheptulose 7-phosphate + D-Glyceraldehyde 3-phosphate <=> D-Ribose 5-phosphate + D-Xylulose 5-phosphate (R01641, EC 2.2.1.1). Catalysed by transketolase: tkt, L3J17_06525, L3J17_06530.
4. D-Xylulose 5-phosphate <=> D-Ribulose 5-phosphate. D-Ribulose 5-phosphate <=> D-Xylulose 5-phosphate (R01529, EC 5.1.3.1). Catalysed by ribulose-phosphate 3-epimerase: rpe (L3J17_11360).
5. D-Ribulose 5-phosphate <=> D-Ribose 5-phosphate. D-Ribose 5-phosphate <=> D-Ribulose 5-phosphate (R01056, EC 5.3.1.6). Catalysed by ribose 5-phosphate isomerase B: rpiB (L3J17_10005), rpiB (L3J17_10145).

[Formaldehyde assimilation, ribulose monophosphate pathway (module M00345, complete in this genome)]
1. D-Ribulose 5-phosphate + Formaldehyde <=> D-arabino-Hex-3-ulose 6-phosphate (R05338, EC 4.1.2.43). Catalysed by 3-hexulose-6-phosphate synthase / 6-phospho-3-hexuloisomerase: L3J17_12540.
2. D-arabino-Hex-3-ulose 6-phosphate <=> D-Fructose 6-phosphate (R05339, EC 5.3.1.27). Catalysed by 6-phospho-3-hexuloisomerase: hxlB (L3J17_14955); 3-hexulose-6-phosphate synthase / 6-phospho-3-hexuloisomerase: L3J17_12540.
3. D-Fructose 6-phosphate <=> D-Fructose 1,6-bisphosphate. ATP + D-Fructose 6-phosphate <=> ADP + D-Fructose 1,6-bisphosphate (R00756, EC 2.7.1.11). Catalysed by 6-phosphofructokinase 2: L3J17_15500; ATP-dependent phosphofructokinase / diphosphate-dependent phosphofructokinase: L3J17_09890.
4. D-Fructose 1,6-bisphosphate <=> D-Glyceraldehyde 3-phosphate. D-Fructose 1,6-bisphosphate <=> Glycerone phosphate + D-Glyceraldehyde 3-phosphate (R01068, EC 4.1.2.13). Catalysed by fructose-bisphosphate aldolase, class II: L3J17_08185; fructose-bisphosphate aldolase, class I: L3J17_08695.

[Citrate cycle, first carbon oxidation, oxaloacetate => 2-oxoglutarate (module M00010, complete in this genome)]
1. Oxaloacetate + Acetyl-CoA => Citrate. Citrate + CoA <=> Acetyl-CoA + H2O + Oxaloacetate (R00351, EC 2.3.3.3). Catalysed by citrate (Re)-synthase: L3J17_04545.
2. Citrate => Isocitrate. Citrate <=> cis-Aconitate + H2O (R01325, EC 4.2.1.3). Catalysed by aconitate hydratase: L3J17_08050. Then: Isocitrate <=> cis-Aconitate + H2O (R01900, EC 4.2.1.3). Catalysed by aconitate hydratase: L3J17_08050. Alternatively: Citrate <=> Isocitrate (R01324, EC 4.2.1.3). Catalysed by aconitate hydratase: L3J17_08050.
3. Isocitrate => 2-Oxoglutarate. Isocitrate + NADP+ <=> Oxalosuccinate + NADPH + H+ (R01899, EC 1.1.1.42). Catalysed by isocitrate dehydrogenase: icd (L3J17_13625). Then: Oxalosuccinate <=> 2-Oxoglutarate + CO2 (R00268, EC 1.1.1.42). Catalysed by isocitrate dehydrogenase: icd. Alternatively: Isocitrate + NADP+ <=> 2-Oxoglutarate + CO2 + NADPH + H+ (R00267, EC 1.1.1.42). Catalysed by isocitrate dehydrogenase: icd.

[Proline biosynthesis, glutamate => proline (module M00015, complete in this genome)]
1. L-Glutamate => L-Glutamyl 5-phosphate. ATP + L-Glutamate <=> ADP + L-Glutamyl 5-phosphate (R00239, EC 2.7.2.11). Catalysed by glutamate 5-kinase: proB (L3J17_05080).
2. L-Glutamyl 5-phosphate => L-Glutamate 5-semialdehyde. L-Glutamate 5-semialdehyde + Orthophosphate + NADP+ <=> L-Glutamyl 5-phosphate + NADPH + H+ (R03313, EC 1.2.1.41). Catalysed by glutamate-5-semialdehyde dehydrogenase: L3J17_02935.
3. L-Glutamate 5-semialdehyde => (S)-1-Pyrroline-5-carboxylate. L-Glutamate 5-semialdehyde <=> (S)-1-Pyrroline-5-carboxylate + H2O (R03314). Non-enzymatic.
4. (S)-1-Pyrroline-5-carboxylate => L-Proline. L-Proline + NADP+ <=> (S)-1-Pyrroline-5-carboxylate + NADPH + H+ (R01251, EC 1.5.1.2). Catalysed by pyrroline-5-carboxylate reductase: proC (L3J17_15845).

[Arginine biosynthesis, ornithine => arginine (module M00844, complete in this genome)]
1. Carbamoyl phosphate + L-Ornithine => L-Citrulline. Carbamoyl phosphate + L-Ornithine <=> Orthophosphate + L-Citrulline (R01398, EC 2.1.3.3). Catalysed by ornithine carbamoyltransferase: argF (L3J17_05005).
2. L-Citrulline + L-Aspartate => N-(L-Arginino)succinate. ATP + L-Citrulline + L-Aspartate <=> AMP + Diphosphate + N-(L-Arginino)succinate (R01954, EC 6.3.4.5). Catalysed by argininosuccinate synthase: L3J17_12425.
3. N-(L-Arginino)succinate => L-Arginine + Fumarate. N-(L-Arginino)succinate <=> Fumarate + L-Arginine (R01086, EC 4.3.2.1). Catalysed by argininosuccinate lyase: argH (L3J17_03360).

[Cysteine biosynthesis, serine => cysteine (module M00021, complete in this genome)]
1. L-Serine => O-Acetyl-L-serine. L-Serine + Acetyl-CoA <=> O-Acetyl-L-serine + CoA (R00586, EC 2.3.1.30). Catalysed by serine O-acetyltransferase: cysE (L3J17_14610).
2. O-Acetyl-L-serine + Hydrogen sulfide => L-Cysteine. O-Acetyl-L-serine + Hydrogen sulfide <=> L-Cysteine + Acetate (R00897, EC 2.5.1.47). Catalysed by cysteine synthase: cysK (L3J17_14615).

[Lysine biosynthesis, succinyl-DAP pathway, aspartate => lysine (module M00016, partly present)]
1. L-Aspartate => 4-Phospho-L-aspartate. Reaction R00480 (L3J17_00060), as in step 1 of module M00527.
2. 4-Phospho-L-aspartate => L-Aspartate 4-semialdehyde. Reaction R02291 (L3J17_12520), as in step 2 of module M00527.
3. L-Aspartate 4-semialdehyde => (2S,4S)-4-Hydroxy-2,3,4,5-tetrahydrodipicolinate. Reaction R10147 (dapA), as in step 3 of module M00527.
4. (2S,4S)-4-Hydroxy-2,3,4,5-tetrahydrodipicolinate => 2,3,4,5-Tetrahydrodipicolinate. Reaction R04198 (dapB), as in step 4 of module M00527. Alternatively: Reaction R04199 (dapB), as in step 4 of module M00527.
5. 2,3,4,5-Tetrahydrodipicolinate => N-Succinyl-2-L-amino-6-oxoheptanedioate. Reaction R04365.
6. N-Succinyl-2-L-amino-6-oxoheptanedioate => N-Succinyl-LL-2,6-diaminoheptanedioate. N-Succinyl-LL-2,6-diaminoheptanedioate + 2-Oxoglutarate <=> N-Succinyl-2-L-amino-6-oxoheptanedioate + L-Glutamate (R04475, EC 2.6.1.17). Catalysed by acetylornithine/N-succinyldiaminopimelate aminotransferase: L3J17_05000.
7. N-Succinyl-LL-2,6-diaminoheptanedioate => LL-2,6-Diaminoheptanedioate. N-Succinyl-LL-2,6-diaminoheptanedioate + H2O <=> Succinate + LL-2,6-Diaminoheptanedioate (R02734, EC 3.5.1.18). Catalysed by succinyl-diaminopimelate desuccinylase: L3J17_14575.
8. LL-2,6-Diaminoheptanedioate => meso-2,6-Diaminoheptanedioate. Reaction R02735 (dapF), as in step 6 of module M00527.
9. meso-2,6-Diaminoheptanedioate => L-Lysine. Reaction R00451 (lysA), as in step 7 of module M00527.

[Histidine biosynthesis, PRPP => histidine (module M00026, partly present)]
1. 5-Phospho-alpha-D-ribose 1-diphosphate => 1-(5-Phospho-D-ribosyl)-ATP. 1-(5-Phospho-D-ribosyl)-ATP + Diphosphate <=> ATP + 5-Phospho-alpha-D-ribose 1-diphosphate (R01071, EC 2.4.2.17). Catalysed by ATP phosphoribosyltransferase: hisG (L3J17_04435).
2. 1-(5-Phospho-D-ribosyl)-ATP => Phosphoribosyl-AMP. Reaction R04035.
3. Phosphoribosyl-AMP => 5-(5-Phospho-D-ribosylaminoformimino)-1-(5-phosphoribosyl)-imidazole-4-carboxamide. Phosphoribosyl-AMP + H2O <=> 5-(5-Phospho-D-ribosylaminoformimino)-1-(5-phosphoribosyl)-imidazole-4-carboxamide (R04037, EC 3.5.4.19). Catalysed by phosphoribosyl-AMP cyclohydrolase: L3J17_13020.
4. 5-(5-Phospho-D-ribosylaminoformimino)-1-(5-phosphoribosyl)-imidazole-4-carboxamide <=> N-(5'-Phospho-D-1'-ribulosylformimino)-5-amino-1-(5''-phospho-D-ribosyl)-4-imidazolecarboxamide (R04640, EC 5.3.1.16). Catalysed by phosphoribosylformimino-5-aminoimidazole carboxamide ribotide isomerase: hisA (L3J17_08495).
5. N-(5'-Phospho-D-1'-ribulosylformimino)-5-amino-1-(5''-phospho-D-ribosyl)-4-imidazolecarboxamide => D-erythro-1-(Imidazol-4-yl)glycerol 3-phosphate. N-(5'-Phospho-D-1'-ribulosylformimino)-5-amino-1-(5''-phospho-D-ribosyl)-4-imidazolecarboxamide + L-Glutamine <=> D-erythro-1-(Imidazol-4-yl)glycerol 3-phosphate + 1-(5'-Phosphoribosyl)-5-amino-4-imidazolecarboxamide + L-Glutamate (R04558, EC 4.3.2.10). Catalysed by imidazole glycerol-phosphate synthase subunit HisF: hisF (L3J17_08155); imidazole glycerol-phosphate synthase subunit HisH: hisH (L3J17_08500).
6. D-erythro-1-(Imidazol-4-yl)glycerol 3-phosphate => 3-(Imidazol-4-yl)-2-oxopropyl phosphate. D-erythro-1-(Imidazol-4-yl)glycerol 3-phosphate <=> 3-(Imidazol-4-yl)-2-oxopropyl phosphate + H2O (R03457, EC 4.2.1.19). Catalysed by imidazoleglycerol-phosphate dehydratase: hisB (L3J17_12500).
7. 3-(Imidazol-4-yl)-2-oxopropyl phosphate => L-Histidinol phosphate. L-Histidinol phosphate + 2-Oxoglutarate <=> 3-(Imidazol-4-yl)-2-oxopropyl phosphate + L-Glutamate (R03243, EC 2.6.1.9). Catalysed by histidinol-phosphate aminotransferase: hisC (L3J17_12505).
8. L-Histidinol phosphate => L-Histidinol. Reaction R03013.
9. L-Histidinol => L-Histidinal. L-Histidinol + NAD+ <=> L-Histidinal + NADH + H+ (R03012, EC 1.1.1.23). Catalysed by histidinol dehydrogenase: hisD (L3J17_12510).
10. L-Histidinal => L-Histidine. L-Histidinal + H2O + NAD+ <=> L-Histidine + NADH + H+ (R01163, EC 1.1.1.23). Catalysed by histidinol dehydrogenase: hisD.

[Threonine biosynthesis, aspartate => homoserine => threonine (module M00018, partly present)]
1. L-Aspartate => 4-Phospho-L-aspartate. Reaction R00480 (L3J17_00060), as in step 1 of module M00527.
2. 4-Phospho-L-aspartate => L-Aspartate 4-semialdehyde. Reaction R02291 (L3J17_12520), as in step 2 of module M00527.
3. L-Aspartate 4-semialdehyde => L-Homoserine. L-Homoserine + NAD+ <=> L-Aspartate 4-semialdehyde + NADH + H+ (R01773, EC 1.1.1.3). Catalysed by homoserine dehydrogenase: L3J17_09160. Alternatively: L-Homoserine + NADP+ <=> L-Aspartate 4-semialdehyde + NADPH + H+ (R01775, EC 1.1.1.3). Catalysed by homoserine dehydrogenase: L3J17_09160.
4. L-Homoserine => O-Phospho-L-homoserine. Reaction R01771.
5. O-Phospho-L-homoserine => L-Threonine. O-Phospho-L-homoserine + H2O <=> L-Threonine + Orthophosphate (R01466, EC 4.2.3.1). Catalysed by threonine synthase: thrC (L3J17_07830), thrC (L3J17_10785).

[Tyrosine biosynthesis, chorismate => HPP => tyrosine (module M00025, partly present)]
1. Chorismate <=> Prephenate (R01715, EC 5.4.99.5). Catalysed by chorismate mutase / prephenate dehydratase: pheA (L3J17_01275).
2. Prephenate => 3-(4-Hydroxyphenyl)pyruvate. Prephenate + NAD+ <=> 3-(4-Hydroxyphenyl)pyruvate + CO2 + NADH + H+ (R01728, EC 1.3.1.12). Catalysed by prephenate dehydrogenase: L3J17_04510.
3. 3-(4-Hydroxyphenyl)pyruvate => L-Tyrosine. L-Tyrosine + 2-Oxoglutarate <=> 3-(4-Hydroxyphenyl)pyruvate + L-Glutamate (R00734, EC 2.6.1.1, 2.6.1.9). Catalysed by aspartate aminotransferase: L3J17_12755, L3J17_15650; histidinol-phosphate aminotransferase: hisC; aspartate aminotransferase: L3J17_14105.

[Isoleucine biosynthesis, pyruvate => 2-oxobutanoate (module M00535, partly present)]
1. Pyruvate => (R)-2-Methylmalate. Reaction R07399.
2. (R)-2-Methylmalate => 2-Methylmaleate. (R)-2-Methylmalate <=> 2-Methylmaleate + H2O (R03896, EC 4.2.1.35). Catalysed by 3-isopropylmalate/(R)-2-methylmalate dehydratase large subunit: leuC (L3J17_10770); 3-isopropylmalate/(R)-2-methylmalate dehydratase small subunit: leuD (L3J17_10760).
3. 2-Methylmaleate => D-erythro-3-Methylmalate. 2-Methylmaleate + H2O <=> D-erythro-3-Methylmalate (R03898, EC 4.2.1.35). Catalysed by 3-isopropylmalate/(R)-2-methylmalate dehydratase large subunit: leuC; 3-isopropylmalate/(R)-2-methylmalate dehydratase small subunit: leuD.
4. D-erythro-3-Methylmalate => 2-Oxobutanoate. 2-Oxobutanoate + CO2 + NADH + H+ <=> D-erythro-3-Methylmalate + NAD+ (R00994, EC 1.1.1.85). Catalysed by 3-isopropylmalate dehydrogenase: leuB (L3J17_06545).

[Further reactions]
- L-Methionine => S-Adenosyl-L-methionine. Orthophosphate + Diphosphate + S-Adenosyl-L-methionine <=> ATP + L-Methionine + H2O (R00177, EC 2.5.1.6). Catalysed by S-adenosylmethionine synthetase: metK (L3J17_07815), L3J17_13495.
- S-Adenosyl-L-homocysteine => S-Ribosyl-L-homocysteine. S-Adenosyl-L-homocysteine + H2O <=> S-Ribosyl-L-homocysteine + Adenine (R00194, EC 3.2.2.9). Catalysed by adenosylhomocysteine nucleosidase: L3J17_11485.
- 3-Phospho-D-glycerate <=> 3-Phosphonooxypyruvate. 3-Phospho-D-glycerate + NAD+ <=> 3-Phosphonooxypyruvate + NADH + H+ (R01513, EC 1.1.1.95). Catalysed by D-3-phosphoglycerate dehydrogenase / 2-oxoglutarate reductase: L3J17_06990, serA (L3J17_10345).
- Prephenate => Phenylpyruvate. Prephenate <=> Phenylpyruvate + H2O + CO2 (R01373, EC 4.2.1.51). Catalysed by chorismate mutase / prephenate dehydratase: pheA.
- Phenylpyruvate => L-Phenylalanine. L-Phenylalanine + 2-Oxoglutarate <=> Phenylpyruvate + L-Glutamate (R00694, EC 2.6.1.1, 2.6.1.9). Catalysed by aspartate aminotransferase: L3J17_12755, L3J17_15650; histidinol-phosphate aminotransferase: hisC; aspartate aminotransferase: L3J17_14105.
- L-Arogenate => L-Phenylalanine. L-Arogenate <=> L-Phenylalanine + H2O + CO2 (R00691, EC 4.2.1.51). Catalysed by chorismate mutase / prephenate dehydratase: pheA.
- D-Ribose 5-phosphate => 5-Phospho-alpha-D-ribose 1-diphosphate. ATP + D-Ribose 5-phosphate <=> AMP + 5-Phospho-alpha-D-ribose 1-diphosphate (R01049, EC 2.7.6.1). Catalysed by ribose-phosphate pyrophosphokinase: prs (L3J17_05355), prs (L3J17_05365), L3J17_10420.
- Pyruvate => Oxaloacetate. ATP + Pyruvate + HCO3- <=> ADP + Orthophosphate + Oxaloacetate (R00344, EC 6.4.1.1). Catalysed by pyruvate carboxylase: L3J17_06550.
- 3-Methyl-2-oxobutanoic acid => alpha-Isopropylmalate. alpha-Isopropylmalate + CoA <=> Acetyl-CoA + 3-Methyl-2-oxobutanoic acid + H2O (R01213, EC 2.3.3.13). Catalysed by 2-isopropylmalate synthase: cimA (L3J17_00070), L3J17_03600.
- alpha-Isopropylmalate => (2R,3S)-3-Isopropylmalate. (2R,3S)-3-Isopropylmalate <=> alpha-Isopropylmalate (R10170, EC 4.2.1.33). Catalysed by 3-isopropylmalate/(R)-2-methylmalate dehydratase large subunit: leuC; 3-isopropylmalate/(R)-2-methylmalate dehydratase small subunit: leuD.
- (2R,3S)-3-Isopropylmalate => 4-Methyl-2-oxopentanoate. (2R,3S)-3-Isopropylmalate + NAD+ <=> 4-Methyl-2-oxopentanoate + CO2 + NADH + H+ (R10052, EC 1.1.1.85). Catalysed by 3-isopropylmalate dehydrogenase: leuB.
- L-Aspartate <=> Oxaloacetate. L-Aspartate + 2-Oxoglutarate <=> Oxaloacetate + L-Glutamate (R00355, EC 2.6.1.1). Catalysed by aspartate aminotransferase: L3J17_12755, L3J17_15650; aspartate aminotransferase: L3J17_14105.
- L-Aspartate => L-Asparagine. ATP + L-Aspartate + L-Glutamine + H2O <=> AMP + Diphosphate + L-Asparagine + L-Glutamate (R00578, EC 6.3.5.4). Catalysed by asparagine synthase (glutamine-hydrolysing): L3J17_01510, asnB (L3J17_07400), asnB (L3J17_11335), L3J17_12850, L3J17_15315.
- L-Glutamate => L-Glutamine. ATP + L-Glutamate + Ammonia <=> ADP + Orthophosphate + L-Glutamine (R00253, EC 6.3.1.2). Catalysed by glutamine synthetase: L3J17_11685.
- L-Glutamine => L-Glutamate. 2 L-Glutamate + NADP+ <=> L-Glutamine + 2-Oxoglutarate + NADPH + H+ (R00114, EC 1.4.1.13). Catalysed by glutamate synthase (NADPH) small chain: L3J17_03315, L3J17_08140, L3J17_10610.
- Glycine <=> L-Serine. 5,10-Methylenetetrahydrofolate + Glycine + H2O <=> Tetrahydrofolate + L-Serine (R00945, EC 2.1.2.1). Catalysed by glycine hydroxymethyltransferase: L3J17_05475.
- (S)-1-Pyrroline-5-carboxylate => L-Proline. L-Proline + NAD+ <=> (S)-1-Pyrroline-5-carboxylate + NADH + H+ (R01248, EC 1.5.1.2). Catalysed by pyrroline-5-carboxylate reductase: proC.
- O-Phospho-L-serine => L-Cysteine. O-Phospho-L-serine + Hydrogen sulfide <=> L-Cysteine + Orthophosphate (R07274, EC 2.5.1.47). Catalysed by cysteine synthase: cysK.
- O-Acetyl-L-serine => S-Sulfo-L-cysteine. O-Acetyl-L-serine + Thiosulfate <=> S-Sulfo-L-cysteine + Acetate (R03132, EC 2.5.1.144). Catalysed by S-sulfo-L-cysteine synthase (O-acetyl-L-serine-dependent): L3J17_03335.
- L-Histidinol => L-Histidine. L-Histidinol + 2 NAD+ + H2O <=> L-Histidine + 2 NADH + 2 H+ (R01158, EC 1.1.1.23). Catalysed by histidinol dehydrogenase: hisD.
- L-Leucine <=> 4-Methyl-2-oxopentanoate. L-Leucine + 2-Oxoglutarate <=> 4-Methyl-2-oxopentanoate + L-Glutamate (R01090, EC 2.6.1.42). Catalysed by branched-chain amino acid aminotransferase: ilvE, pabC.

[Modules complete in this genome]
- Lysine biosynthesis, DAP aminotransferase pathway, aspartate => lysine (M00527)
- Valine/isoleucine biosynthesis, pyruvate => valine / 2-oxobutanoate => isoleucine (M00019)
- Cysteine biosynthesis, serine => cysteine (M00021)
- Shikimate pathway, phosphoenolpyruvate + erythrose-4P => chorismate (M00022)
- Tryptophan biosynthesis, chorismate => tryptophan (M00023)
- Ornithine biosynthesis, glutamate => ornithine (M00028)
- Formaldehyde assimilation, ribulose monophosphate pathway (M00345)
- Citrate cycle, first carbon oxidation, oxaloacetate => 2-oxoglutarate (M00010)
- Glycolysis, core module involving three-carbon compounds (M00002)
- PRPP biosynthesis, ribose-5P => PRPP (M00005)
- Pentose phosphate pathway, non-oxidative phase, fructose-6P => ribose-5P (M00007)
- Proline biosynthesis, glutamate => proline (M00015)
- Leucine biosynthesis, 2-oxoisovalerate => 2-oxoisocaproate (M00432)
- Arginine biosynthesis, ornithine => arginine (M00844)
